Starch and sucrose metabolism in Lactiplantibacillus plantarum WCFS1
Subsystem of superset_d_lactate (Tjmoutinho/Lactobacillus), a genome-scale metabolic model of Lactiplantibacillus plantarum WCFS1. It holds 5 reactions and 10 genes.
The model file names no subsystems; reactions are grouped by the subsystem or pathway that their identifiers have in BiGG, VMH, KEGG or MetaCyc, so a group may be only a fragment of its pathway.

1. 3-phospho-D-glyceroyl-phosphate:alpha-D-glucose-1-phosphate 6-phosphotransferase (rxn01215_c), EC 2.7.1.106
   1,3-Bisphospho-D-glycerate + H+ + Glucose-1-phosphate <=> alpha-D-glucose-1,6-biphosphate + 3-Phosphoglycerate  (cytosol)
   Genes: 220668.9.peg.1599

2. Maltodextrin glucosidase (maltotriose) (rxn05746_c), EC 2.4.1.8, 3.2.1.20
   H2O + Amylotriose <=> D-Glucose + Maltose  (cytosol)
   Genes: 220668.9.peg.142 or 220668.9.peg.156 or 220668.9.peg.159 or 220668.9.peg.3028

3. Maltose:phosphate 1-beta-D-glucosyltransferase (rxn01132_c), EC 2.4.1.8
   Phosphate + Maltose <=> D-Glucose + beta-D-Glucose 1-phosphate  (cytosol)
   Genes: 220668.9.peg.1459 or 220668.9.peg.149

4. Amylomaltase (maltotetraose) (rxn08127_c), EC 2.4.1.25, 2.4.1.8, 3.2.1.20
   Maltotetraose + Maltose <=> D-Glucose + Maltopentaose  (cytosol)
   Genes: place_holder

5. beta-D-Glucose 1-phosphate 1,6-phosphomutase (rxn01967_c), EC 5.4.2.6
   beta-D-Glucose 1-phosphate <=> beta-D-Glucose 6-phosphate  (cytosol)
   Genes: (220668.9.peg.25 or 220668.9.peg.53) or (220668.9.peg.25 or 220668.9.peg.53)

Genes: 220668.9.peg.1459, 220668.9.peg.149, 220668.9.peg.1599, 220668.9.peg.25, 220668.9.peg.53, 220668.9.peg.142, 220668.9.peg.156, 220668.9.peg.159, 220668.9.peg.3028, place_holder